One subsystem of HOT1A3_Genbank_annotations_parsed_by_Pathway_Tools_gapfill_model_SEED_model (wosnat/HOT1A3-model), a genome-scale metabolic model of an organism or community that the file does not name: 16 reactions and 17 genes.
The model file names no subsystems; reactions are grouped by the subsystem or pathway that their identifiers have in BiGG, VMH, KEGG or MetaCyc, so a group may be only a fragment of its pathway.

- H2O + NAD + Betaine aldehyde → NADH + 2 H+ + BET in the cytosol_0. p-cumic alcohol:NAD+ oxidoreductase (EC 1.2.1.8), encoded by ACZ81_RS14055.
- ATP + L-Aspartate ⇌ ADP + 4-Phospho-L-aspartate in the cytosol_0. ATP:L-aspartate 4-phosphotransferase (EC 2.7.2.4), encoded by ACZ81_RS03465 or ACZ81_RS15065.
- NADPH + H+ + 4-Phospho-L-aspartate → NADP + Phosphate + L-Aspartate4-semialdehyde in the cytosol_0. L-Aspartate-4-semialdehyde:NADP+ oxidoreductase (phosphorylating) (EC 1.2.1.11), encoded by ACZ81_RS06525 or ACZ81_RS12305.
- NAD + L-Homoserine ⇌ NADH + H+ + L-Aspartate4-semialdehyde in the cytosol_0. L-Homoserine:NAD+ oxidoreductase (EC 1.1.1.3), encoded by ACZ81_RS15065.
- ATP + L-Homoserine → ADP + H+ + O-Phospho-L-homoserine in the cytosol_0. ATP:L-homoserine O-phosphotransferase (EC 2.7.1.39), encoded by ACZ81_RS15060.
- H2O + O-Phospho-L-homoserine → Phosphate + L-Threonine in the cytosol_0. O phospho L homoserine phosphate lyase adding waterL threonine forming (EC 4.2.3.1, 4.2.99.2), encoded by ACZ81_RS15055.
- L-Threonine → NH3 + 2-Oxobutyrate in the cytosol_0. L threonine ammonia lyase 2 oxobutanoate forming (EC 4.3.1.19), encoded by ACZ81_RS16490 or ACZ81_RS19595.
- NAD + L-Threonine ⇌ NADH + H+ + L-2-Amino-acetoacetate in the cytosol_0. L-Threonine:NAD+ oxidoreductase (EC 1.1.1.103), encoded by ACZ81_RS00315.
- H2O + phosphoserine → Phosphate + L-Serine in the cytosol_0. O phospho L serine phosphohydrolase (EC 3.1.3.3), encoded by ACZ81_RS13080.
- L-Serine → NH3 + Pyruvate in the cytosol_0. L-serine ammonia-lyase (EC 4.2.1.13, 4.3.1.17, 4.3.1.19), encoded by ACZ81_RS16490 or ACZ81_RS10115.
- L-Serine + Indoleglycerol phosphate → H2O + L-Tryptophan + Glyceraldehyde3-phosphate in the cytosol_0. L serine hydro lyase adding 1 C indol 3 ylglycerol 3 phosphate L tryptophan and glyceraldehyde 3 phosphate forming (EC 4.2.1.20), encoded by ACZ81_RS06890 or ACZ81_RS06895.
- Tetrahydrofolate + L-Serine → Glycine + 5-10-Methylenetetrahydrofolate + H2O in the cytosol_0. 5,10-Methylenetetrahydrofolate:glycine hydroxymethyltransferase (EC 2.1.2.1), encoded by unknown gene.
- Acetyl-CoA + Glycine → CoA + L-2-Amino-acetoacetate in the cytosol_0. Acetyl CoA glycine C acetyltransferase (EC 2.3.1.29), encoded by ACZ81_RS00310.
- H+ + Succinyl-CoA + Glycine → CoA + CO2 + 5-Aminolevulinate in the cytosol_0. Succinyl-CoA:glycine C-succinyl-transferase(decarboxylating) (EC 2.3.1.37), encoded by unknown gene.
- NAD + 3-Phosphoglycerate ⇌ NADH + H+ + 3-Phosphonooxypyruvate in the cytosol_0. 3-Phospho-D-glycerate:NAD+ 2-oxidoreductase (EC 1.1.1.95), encoded by ACZ81_RS14595.
- 2-Oxoglutarate + phosphoserine ⇌ L-Glutamate + 3-Phosphonooxypyruvate in the cytosol_0. 3-Phosphoserine:2-oxoglutarate aminotransferase (EC 2.6.1.52), encoded by ACZ81_RS10685.

Subsystem: Glycine, serine and threonine metabolism